Pathway: O-Antigen repeat unit biosynthesis - Corynebacterium pseudotuberculosis 31
KEGG pathway cop00542
Organism: Corynebacterium pseudotuberculosis 31 (Prokaryotes > Bacteria > Actinomycetota > Corynebacterium)
Projected from a reference pathway through KEGG orthologs, so not all of it need apply to this organism.
Class: Metabolism > Glycan biosynthesis and metabolism

O-antigen is a repetitive glycan polymer synthesized as the most variable part in the lipopolysaccharide (LPS) biosynthesis (map00541). Structural diversity of O-antigen repeat units results from genetic diversity as summarized here for completely sequenced Escherichia coli genomes, many of which are for pathogenic strains.

## Genes
- CP31_04600: undecaprenyl-phosphate alpha-N-acetylglucosaminyl 1-phosphate transferase [K02851; EC 2.7.8.33, 2.7.8.35]
